A KEGG organism pathway
Organism: Cupriavidus sp. DF5525 (Prokaryotes > Bacteria > Betaproteobacteria > Cupriavidus)
The steps and any description are KEGG's general ones. This genome's genes are matched to them by orthology.
Only part of this genome's gene assignments is listed here.

Reactions:
- Maltodextrin <=> 1-alpha-D-[(1->4)-alpha-D-Glucosyl](n-1)-alpha-D-glucopyranoside (R01824, EC 5.4.99.15). Catalysed by (1->4)-alpha-D-glucan 1-alpha-D-glucosylmutase: treY (ABNX08_027855).
- 1-alpha-D-[(1->4)-alpha-D-Glucosyl](n-1)-alpha-D-glucopyranoside => alpha,alpha-Trehalose. 1-alpha-D-[(1->4)-alpha-D-Glucosyl](n-1)-alpha-D-glucopyranoside + H2O <=> alpha,alpha-Trehalose + Maltodextrin (R11256, EC 3.2.1.141). Catalysed by maltooligosyltrehalose trehalohydrolase: treZ (ABNX08_027850).
- Starch => D-Glucose 1-phosphate. Starch + Orthophosphate <=> Amylose + D-Glucose 1-phosphate (R02111, EC 2.4.1.1). Catalysed by 4-alpha-glucanotransferase: malQ (ABNX08_027840).
- Maltose => D-Glucose + Amylose. Amylose + n D-Glucose <=> n Maltose (R05196, EC 2.4.1.25). Catalysed by 4-alpha-glucanotransferase: malQ.

Name of this pathway: Starch and sucrose metabolism - Cupriavidus sp. DF5525
KEGG pathway cupd00500
Class: Metabolism > Carbohydrate metabolism
